Cardiolipin Biosynthesis CL(16:1(9Z)/22:5(7Z,10Z,13Z,16Z,19Z)/16:0/22:5(4Z,7Z,10Z,13Z,16Z)) (SMP0288904)

Organism: Mus musculus
Category: Metabolite Pathway / Metabolic

Summary:
Cardiolipin (CL) is an important component of the inner mitochondrial membrane where it constitutes about 20% of the total lipid composition. It is essential for the optimal function of numerous enzymes that are involved in mitochondrial energy metabolism (Wikipedia). Cardiolipin biosynthesis occurs mainly in the mitochondria, but there also exists an alternative synthesis route for CDP-diacylglycerol that takes place in the endoplasmic reticulum. This second route may supplement this pathway. All membrane-localized enzymes are coloured dark green in the image. First, dihydroxyacetone phosphate (or glycerone phosphate) from glycolysis is used by the cytosolic enzyme glycerol-3-phosphate dehydrogenase [NAD(+)] to synthesize sn-glycerol 3-phosphate. Second, the mitochondrial outer membrane enzyme glycerol-3-phosphate acyltransferase esterifies an acyl-group to the sn-1 position of sn-glycerol 3-phosphate to form 1-acyl-sn-glycerol 3-phosphate (lysophosphatidic acid or LPA). Third, the enzyme 1-acyl-sn-glycerol-3-phosphate acyltransferase converts LPA into phosphatidic acid (PA or 1,2-diacyl-sn-glycerol 3-phosphate) by esterifying an acyl-group to the sn-2 position of the glycerol backbone. PA is then transferred to the inner mitochondrial membrane to continue cardiolipin synthesis. Fourth, magnesium-dependent phosphatidate cytidylyltransferase catalyzes the conversion of PA into CDP-diacylglycerol. Fifth, CDP-diacylglycerol--glycerol-3-phosphate 3-phosphatidyltransferase synthesizes phosphatidylglycerophosphate (PGP). Sixth, phosphatidylglycerophosphatase and protein-tyrosine phosphatase dephosphorylates PGP to form phosphatidylglycerol (PG). Last, cardiolipin synthase catalyzes the synthesis of cardiolipin by transferring a phosphatidyl group from a second CDP-diacylglycerol to PG. It requires a divalent metal cation cofactor.

Reactions among these elements:
1. Dihydroxyacetone phosphate + NADH => Glycerol 3-phosphate + NAD; enzyme: Glycerol-3-phosphate dehydrogenase [NAD(+)], cytoplasmic (Gpd1)
2. LysoPA(16:1(9Z)/0:0) + Clupanodonoyl-CoA => PA(16:1(9Z)/22:5(7Z,10Z,13Z,16Z,19Z)) + Coenzyme A; enzyme: 1-Acyl-sn-glycerol-3-phosphate acyltransferase epsilon (Agpat5)
3. Cytidine triphosphate + PA(16:1(9Z)/22:5(7Z,10Z,13Z,16Z,19Z)) => Pyrophosphate + CDP-DG(16:1(9Z)/22:5(7Z,10Z,13Z,16Z,19Z)); enzyme: Phosphatidate cytidylyltransferase 2 (Cds2)
4. CDP-DG(16:1(9Z)/22:5(7Z,10Z,13Z,16Z,19Z)) + Glycerol 3-phosphate => PGP(16:1(9Z)/22:5(7Z,10Z,13Z,16Z,19Z)) + Cytidine monophosphate; enzyme: CDP-diacylglycerol--glycerol-3-phosphate 3-phosphatidyltransferase, mitochondrial (Pgs1)

Proteins:
Glycerol-3-phosphate dehydrogenase [NAD(+)], cytoplasmic (Gpd1, P13707); Glycerol-3-phosphate dehydrogenase [NAD(+)], cytoplasmic (Gpd1, Q5DTS5); 1-Acyl-sn-glycerol-3-phosphate acyltransferase epsilon (Agpat5, Q9D1E8); 1-acyl-sn-glycerol-3-phosphate acyltransferase epsilon (Agpat5, Q8CGN6); Phosphatidate cytidylyltransferase 2 (Cds2, Q99L43); Phosphatidate cytidylyltransferase 2 (Cds2, Q6NSU1); CDP-diacylglycerol--glycerol-3-phosphate 3-phosphatidyltransferase, mitochondrial (Pgs1, Q8BHF7); CDP-diacylglycerol--glycerol-3-phosphate 3-phosphatidyltransferase, mitochondrial (Pgs1, Q8R4R7); Phosphatidylglycerophosphatase and protein-tyrosine phosphatase 1 (Ptpmt1, Q66GT5); Phosphatidylglycerophosphatase and protein-tyrosine phosphatase 1 (Ptpmt1, Q9D622); Glycerol-3-phosphate acyltransferase; Cardiolipin synthase

Genes in the diagram:
Gpam, Crls1

Metabolites:
CDP-DG(16:0/22:5(4Z,7Z,10Z,13Z,16Z)); CDP-DG(16:1(9Z)/22:5(7Z,10Z,13Z,16Z,19Z)); Clupanodonoyl-CoA; Coenzyme A; Cytidine monophosphate; Cytidine triphosphate; Dihydroxyacetone phosphate; Glycerol 3-phosphate; Hydrogen Ion; LysoPA(16:1(9Z)/0:0); NAD; NADH; PA(16:1(9Z)/22:5(7Z,10Z,13Z,16Z,19Z)); PG(16:0/16:0); PGP(16:1(9Z)/22:5(7Z,10Z,13Z,16Z,19Z)); Phosphate; Pyrophosphate; Water

References:
PMID 3027100, PMID 3755721, PMID 3015943, PMID 1721057, PMID 16682971, PMID 16141072